Model Exported from COBRA Toolbox (emilpaulitz/PCM): MetaCyc:L-aspartate degradation I
Organism: an organism or community that the file does not name
4 reactions and 2 genes.

1. L-Aspartate:2-oxoglutarate aminotransferase (R00355_EXP_1), EC 2.6.1.1
   alpha-Ketoglutarate, 2-Oxoglutarate + Aspartate + 0.0205236 prot_G00500 -> Glutamate + Oxaloacetate  (chloroplast)
   Genes: ATTanz_1_2G22260

2. L-Aspartate:2-oxoglutarate aminotransferase (reversible) (R00355_REV_EXP_1), EC 2.6.1.1
   Glutamate + Oxaloacetate + 0.0205236 prot_G00500 -> alpha-Ketoglutarate, 2-Oxoglutarate + Aspartate  (chloroplast)
   Genes: ATTanz_1_2G22260

3. L-Aspartate:2-oxoglutarate aminotransferase (R00355_EXP_2), EC 2.6.1.1
   alpha-Ketoglutarate, 2-Oxoglutarate + Aspartate + 0.0206248 prot_G01112 -> Glutamate + Oxaloacetate  (chloroplast)
   Genes: ATTanz_1_4G39110

4. L-Aspartate:2-oxoglutarate aminotransferase (reversible) (R00355_REV_EXP_2), EC 2.6.1.1
   Glutamate + Oxaloacetate + 0.0206248 prot_G01112 -> alpha-Ketoglutarate, 2-Oxoglutarate + Aspartate  (chloroplast)
   Genes: ATTanz_1_4G39110

Genes: ATTanz_1_2G22260, ATTanz_1_4G39110